BbigeminaBOND (maureencarey/paradigm): Purine and Pyrimidine Biosynthesis
Organism: an organism or community that the file does not name
17 reactions and 18 genes.
The model file names no subsystems; reactions are grouped by the subsystem or pathway that their identifiers have in BiGG, VMH, KEGG or MetaCyc, so a group may be only a fragment of its pathway.

- 3 5 Cyclic CMP + H2O => CMP + H+ in the cytoplasm. 3  5  cyclic nucleotide phosphodiesterase, encoded by BBBOND_0107670-t26_1-p1. MetaNetX MNXR102424.
- L-Aspartate + Carbamoyl phosphate => N-Carbamoyl-L-aspartate + H+ + Phosphate in the cytoplasm. Aspartate carbamoyltransferase (EC 2.1.3.2), encoded by BBBOND_0207970-t26_1-p1 or BBBOND_0311560-t26_1-p1. Rhea 20014, 20016; KEGG R01397; MetaNetX MNXR96080.
- ATP + L-Glutamine + H2O + UTP => ADP + CTP + L-Glutamate + 2 H+ + Phosphate in the cytoplasm. CTP synthase (glutamine) (EC 6.3.4.2), encoded by BBBOND_0104960-t26_1-p1. Rhea 26429, 26428; KEGG R00573; MetaNetX MNXR96945.
- (S)-Dihydroorotate + Ubiquinone-8 => Orotate + Ubiquinol-8 in the cytoplasm. Dihydoorotic acid dehydrogenase (quinone8), encoded by BBBOND_0103050-t26_1-p1. Rhea 28687, 28688; MetaNetX MNXR97418.
- 3 5 Cyclic IMP + H2O => H+ + IMP in the cytoplasm. 3  5  cyclic nucleotide phosphodiesterase, encoded by BBBOND_0107670-t26_1-p1. MetaNetX MNXR102423.
- H2O + IMP + Nicotinamide adenine dinucleotide => H+ + Nicotinamide adenine dinucleotide - reduced + Xanthosine 5'-phosphate in the cytoplasm. IMP dehydrogenase (EC 1.1.1.205), encoded by BBBOND_0209170-t26_1-p1 or BBBOND_0401280-t26_1-p1. Rhea 11709, 11710; KEGG R01130; MetaNetX MNXR100830.
- ATP + L-Glutamine + H2O + Xanthosine 5'-phosphate => AMP + L-Glutamate + GMP + 2 H+ + Diphosphate in the cytoplasm. GMP synthase (EC 6.3.5.2), encoded by BBBOND_0106630-t26_1-p1. Rhea 11680, 11682; KEGG R01231; MetaNetX MNXR100384.
- GMP + 2 H+ + Nicotinamide adenine dinucleotide phosphate - reduced => IMP + Nicotinamide adenine dinucleotide phosphate + Ammonium in the cytoplasm. GMP reductase (EC 1.7.1.7), encoded by BBBOND_0209170-t26_1-p1. Rhea 17185, 17188; KEGG R01134; MetaNetX MNXR100382.
- L-Aspartate + GTP + IMP => N6-(1,2-Dicarboxyethyl)-AMP + GDP + 2 H+ + Phosphate in the cytoplasm. Adenylosuccinate synthase (EC 6.3.4.4), encoded by BBBOND_0105340-t26_1-p1. Rhea 15753, 15755; KEGG R01135; MetaNetX MNXR95495.
- N6-(1,2-Dicarboxyethyl)-AMP => AMP + Fumarate in the cytoplasm. Adenylsuccinate lyase (EC 4.3.2.2), encoded by BBBOND_0302130-t26_1-p1. Rhea 16853, 16854; KEGG R01083; MetaNetX MNXR95493.
- DATP + GMP => DADP + GDP in the cytoplasm. Guanylate kinase  GMPdATP (EC 2.7.4.8), encoded by BBBOND_0103970-t26_1-p1. MetaNetX MNXR100145.
- (S)-2-[5-Amino-1-(5-phospho-D-ribosyl)imidazole-4-carboxamido]succinate => 5-Amino-1-(5-Phospho-D-ribosyl)imidazole-4-carboxamide + Fumarate in the cytoplasm. Adenylosuccinate lyase (EC 4.3.2.2), encoded by BBBOND_0302130-t26_1-p1. MetaNetX MNXR95494.
- (S)-Dihydroorotate + Menaquinone 8 => Menaquinol 8 + Orotate in the cytoplasm. Dihydroorotic acid (menaquinone-8), encoded by BBBOND_0103050-t26_1-p1. Rhea 29200, 29199; MetaNetX MNXR97421.
- (S)-Dihydroorotate + H2O => N-Carbamoyl-L-aspartate + H+ in the cytoplasm. Dihydroorotase (EC 3.5.2.3), encoded by BBBOND_0311560-t26_1-p1 or BBBOND_0313430-t26_1-p1. Rhea 24298, 24297; KEGG R01993; MetaNetX MNXR97428.
- Orotidine 5'-phosphate + Diphosphate => Orotate + 5-Phospho-alpha-D-ribose 1-diphosphate in the cytoplasm. Orotate phosphoribosyltransferase (EC 2.4.2.10), encoded by BBBOND_0403460-t26_1-p1. Rhea 10381, 10382; KEGG R01870; MetaNetX MNXR102231.
- 3 5 Cyclic dAMP + H2O => DAMP + H+ in the cytoplasm. 3  5  cyclic nucleotide phosphodiesterase (EC 3.1.4.17), encoded by BBBOND_0107670-t26_1-p1. MetaNetX MNXR102422.
- Alpha-D-Ribose 5-phosphate + Uracil => H2O + Pseudouridine 5 phosphate C9H11N2O9P in the cytoplasm. YUMP synthetase, encoded by BBBOND_0104780-t26_1-p1 or BBBOND_0110500-t26_1-p1 or BBBOND_0203190-t26_1-p1 or BBBOND_0308700-t26_1-p1 or BBBOND_0309000-t26_1-p1. MetaNetX MNXR103310.